Pentose and glucuronate interconversions - Paenibacillus sp. FSL H7-0737
KEGG pathway paej00040
Organism: Paenibacillus sp. FSL H7-0737 (Prokaryotes > Bacteria > Bacilli > Paenibacillus)
Projected from a reference pathway through KEGG orthologs, so not all of it need apply to this organism.
Class: Metabolism > Carbohydrate metabolism

[Glucuronate degradation, glucuronate => pyruvate + glyceraldehyde-3P (module M00061, complete in this genome)]
1) D-Glucuronate <=> D-Fructuronate (R01482, EC 5.3.1.12). Catalysed by glucuronate isomerase: H70737_15760, H70737_00905.
2) D-Fructuronate <=> D-Mannonate. D-Mannonate + NAD+ <=> D-Fructuronate + NADH + H+ (R02454, EC 1.1.1.57). Catalysed by fructuronate reductase: H70737_24505.
3) D-Mannonate <=> 2-Dehydro-3-deoxy-D-gluconate. D-Mannonate <=> 2-Dehydro-3-deoxy-D-gluconate + H2O (R05606, EC 4.2.1.8). Catalysed by mannonate dehydratase: H70737_24510; mannonate dehydratase: H70737_14300.
4) 2-Dehydro-3-deoxy-D-gluconate <=> 2-Dehydro-3-deoxy-6-phospho-D-gluconate. ATP + 2-Dehydro-3-deoxy-D-gluconate <=> ADP + 2-Dehydro-3-deoxy-6-phospho-D-gluconate (R01541, EC 2.7.1.45). Catalysed by 2-dehydro-3-deoxygluconokinase: H70737_23710, H70737_24785.
5) 2-Dehydro-3-deoxy-6-phospho-D-gluconate <=> Pyruvate + D-Glyceraldehyde 3-phosphate. 2-Dehydro-3-deoxy-6-phospho-D-gluconate <=> D-Glyceraldehyde 3-phosphate + Pyruvate (R05605, EC 4.1.2.14). Catalysed by 2-dehydro-3-deoxyphosphogluconate aldolase / (4S)-4-hydroxy-2-oxoglutarate aldolase: H70737_23705.

[Galacturonate degradation, bacteria, galacturonate => pyruvate + glyceraldehyde-3P (module M00631, complete in this genome)]
1) D-Galacturonate <=> D-Tagaturonate (R01983, EC 5.3.1.12). Catalysed by glucuronate isomerase: H70737_15760, H70737_00905.
2) D-Tagaturonate => D-Altronate. D-Altronate + NAD+ <=> D-Tagaturonate + NADH + H+ (R02555, EC 1.1.1.58). Catalysed by tagaturonate reductase: H70737_00915.
3) D-Altronate => 2-Dehydro-3-deoxy-D-gluconate. D-Altronate <=> 2-Dehydro-3-deoxy-D-gluconate + H2O (R01540, EC 4.2.1.7). Catalysed by altronate hydrolase: H70737_00920.
4) 2-Dehydro-3-deoxy-D-gluconate <=> 2-Dehydro-3-deoxy-6-phospho-D-gluconate. Reaction R01541 (H70737_23710, H70737_24785), as in step 4 of module M00061.
5) 2-Dehydro-3-deoxy-6-phospho-D-gluconate <=> Pyruvate + D-Glyceraldehyde 3-phosphate. Reaction R05605 (H70737_23705), as in step 5 of module M00061.

[Further reactions]
* UDP-glucose <=> UDP-glucuronate. UDP-glucose + H2O + 2 NAD+ <=> UDP-glucuronate + 2 NADH + 2 H+ (R00286, EC 1.1.1.22). Catalysed by UDPglucose 6-dehydrogenase: H70737_24375, H70737_04850.
* beta-D-Glucuronoside => D-Glucuronate. H2O + beta-D-Glucuronoside <=> D-Glucuronate + Alcohol (R01478, EC 3.2.1.31). Catalysed by beta-glucuronidase: H70737_15755.
* Xylitol <=> D-Xylulose. Xylitol + NAD+ <=> D-Xylulose + NADH + H+ (R01896, EC 1.1.1.14). Catalysed by L-iditol 2-dehydrogenase: H70737_13990, H70737_24520.
* D-Xylulose <=> D-Xylulose 5-phosphate. ATP + D-Xylulose <=> ADP + D-Xylulose 5-phosphate (R01639, EC 2.7.1.17). Catalysed by xylulokinase: H70737_26540.
* Pectin => Pectate. Pectin + n H2O <=> n Methanol + Pectate (R02362, EC 3.1.1.11). Catalysed by pectinesterase: H70737_09620.
* D-Glucose 1-phosphate => UDP-glucose. UTP + D-Glucose 1-phosphate <=> Diphosphate + UDP-glucose (R00289, EC 2.7.7.9). Catalysed by UTP--glucose-1-phosphate uridylyltransferase: H70737_02905, H70737_27895, H70737_04795.
* L-Xylulose <=> L-Xylulose 1-phosphate. ATP + L-Xylulose <=> ADP + L-Xylulose 1-phosphate (R01902, EC 2.7.1.5). Catalysed by rhamnulokinase: H70737_17265, H70737_11040.
* L-Xylulose 1-phosphate <=> Glycerone phosphate + Glycolaldehyde (R01785, EC 4.1.2.19). Catalysed by rhamnulose-1-phosphate aldolase: H70737_17255.
* D-Xylose => D-Xylonolactone. D-Xylose + NAD+ <=> D-Xylonolactone + NADH + H+ (R01429, EC 1.1.1.121, 1.1.1.175). Catalysed by D-xylose 1-dehydrogenase (NADP+, D-xylono-1,5-lactone-forming): H70737_28850.
* D-Xylose => D-Xylonolactone. D-Xylose + NADP+ <=> D-Xylonolactone + NADPH + H+ (R01430, EC 1.1.1.179). Catalysed by D-xylose 1-dehydrogenase (NADP+, D-xylono-1,5-lactone-forming): H70737_28850.
* D-Xylose <=> D-Xylulose (R01432, EC 5.3.1.5). Catalysed by xylose isomerase: H70737_26545.
* Pectate => 4-(4-Deoxy-alpha-D-gluc-4-enuronosyl)-D-galacturonate. Pectate <=> 4-(4-Deoxy-alpha-D-gluc-4-enuronosyl)-D-galacturonate + Pectate (R02361, EC 4.2.2.2). Catalysed by pectate lyase: H70737_01080.
* 5-Dehydro-4-deoxy-D-glucuronate <=> (4S)-4,6-Dihydroxy-2,5-dioxohexanoate (R04383, EC 5.3.1.17). Catalysed by 4-deoxy-L-threo-5-hexosulose-uronate ketol-isomerase: H70737_18180.
* 2-Dehydro-3-deoxy-D-gluconate <=> (4S)-4,6-Dihydroxy-2,5-dioxohexanoate. 2-Dehydro-3-deoxy-D-gluconate + NAD+ <=> (4S)-4,6-Dihydroxy-2,5-dioxohexanoate + NADH + H+ (R01542, EC 1.1.1.127). Catalysed by 2-dehydro-3-deoxy-D-gluconate 5-dehydrogenase: H70737_18190.
* D-Ribulose 5-phosphate <=> D-Xylulose 5-phosphate (R01529, EC 5.1.3.1). Catalysed by ribulose-phosphate 3-epimerase: H70737_11985.
* D-Arabinose <=> D-Ribulose (R01577, EC 5.3.1.3). Catalysed by L-fucose/D-arabinose isomerase: fucI (H70737_07520).
* D-Ribulose 1-phosphate <=> Glycerone phosphate + Glycolaldehyde (R12696, EC 4.1.2.17). Catalysed by L-fuculose-phosphate aldolase: H70737_07530.
* L-Arabinose <=> L-Ribulose (R01761, EC 5.3.1.4). Catalysed by L-arabinose isomerase: H70737_14555.
* L-Ribulose 5-phosphate <=> L-Xylulose 5-phosphate (R03244, EC 5.1.3.22). Catalysed by L-ribulose-5-phosphate 3-epimerase: H70737_22420.
* L-Ribulose 5-phosphate <=> D-Xylulose 5-phosphate (R05850, EC 5.1.3.4). Catalysed by L-ribulose-5-phosphate 4-epimerase: araD (H70737_14550).

[Modules complete in this genome]
* Glucuronate degradation, glucuronate => pyruvate + glyceraldehyde-3P (M00061)
* Galacturonate degradation, bacteria, galacturonate => pyruvate + glyceraldehyde-3P (M00631)
